One subsystem of KBase model GCF_000179915.2, a genome-scale metabolic model of Terriglobus saanensis SP1PR4: 8 reactions and 10 genes.
The model file names no subsystems; reactions are grouped by the subsystem or pathway that their identifiers have in BiGG, VMH, KEGG or MetaCyc, so a group may be only a fragment of its pathway.

- NAD + Glycerate ⇌ NADH + H+ + Tartronate semialdehyde in the cytosol. (R)-Glycerate:NAD+ oxidoreductase (EC 1.1.1.60), encoded by ACIPR4_RS07650.
- Hydroxypyruvate ⇌ Tartronate semialdehyde in the cytosol. hydroxypyruvate aldose-ketose-isomerase (EC 5.3.1.22), encoded by ACIPR4_RS21160 and ACIPR4_RS07925.
- NADP + Glycerate ⇌ NADPH + H+ + Tartronate semialdehyde in the cytosol. (R)-Glycerate:NADP+ oxidoreductase (EC 1.1.1.60), encoded by ACIPR4_RS07650.
- 2 H2O2 → 2 H2O + O2 in the cytosol. hydrogen-peroxide:hydrogen-peroxide oxidoreductase (EC 1.11.1.21, 1.11.1.6), encoded by ACIPR4_RS00210 and ACIPR4_RS19645.
- 4-Hydroxy-2-oxoglutarate ⇌ Pyruvate + Glyoxalate in the cytosol. 4-hydroxy-2-oxoglutarate glyoxylate-lyase (pyruvate-forming) (EC 4.1.3.16, 4.1.3.42), encoded by ACIPR4_RS08430.
- H2O + 10-Formyltetrahydrofolate → Formate + H+ + Tetrahydrofolate in the cytosol. 10-Formyltetrahydrofolate amidohydrolase (EC 3.5.1.10), encoded by ACIPR4_RS17795.
- NAD + Formate → NADH + CO2 in the cytosol. Formate:NAD+ oxidoreductase (EC 1.17.1.9, 1.2.1.2), encoded by ACIPR4_RS00890 or ACIPR4_RS01825.
- H2O + 2-Phosphoglycolate → Phosphate + Glycolate in the cytosol. 2-Phosphoglycolate phosphohydrolase (EC 3.1.3.18), encoded by ACIPR4_RS08965.

Subsystem: Glyoxylate and dicarboxylate metabolism